Rhizobium_leguminosarum_2A1_SEED_model (elenagasl/regolith-fertilization-models): Benzoate degradation
Organism: Rhizobium leguminosarum
13 reactions and 19 genes.
The model file names no subsystems; reactions are grouped by the subsystem or pathway that their identifiers have in BiGG, VMH, KEGG or MetaCyc, so a group may be only a fragment of its pathway.

1. (S)-3-Hydroxybutanoyl-CoA:NADP+ oxidoreductase, EC 1.1.1.157
   NADP + (S)-3-Hydroxybutyryl-CoA <=> NADPH + H+ + Acetoacetyl-CoA  (cytosol_0)
   Genes: fig|384.1066.peg.864 or fig|384.1066.peg.864

2. benzoate 1,2-dioxygenase, EC 1.14.12.10
   NADH + O2 + H+ + Benzoate => NAD + cis-1,2-dihydroxybenzoate  (cytosol_0)
   Genes: fig|384.1066.peg.7840 or fig|384.1066.peg.7839

3. 1R 6S 1 6 dihydroxycyclohexa 2 4 diene 1 carboxylate NAD plus oxidoreductase decarboxylating, EC 1.3.1.25
   NAD + cis-1,2-dihydroxybenzoate => NADH + CO2 + Catechol  (cytosol_0)
   Genes: fig|384.1066.peg.7842

4. Catechol:oxygen 1,2-oxidoreductase(decyclizing), EC 1.13.11.1
   O2 + Catechol => 2 H+ + cis,cis-Muconate  (cytosol_0)
   Genes: fig|384.1066.peg.7838 or fig|384.1066.peg.7838

5. Protocatechuate:oxygen 3,4-oxidoreductase (decyclizing), EC 1.13.11.3
   O2 + Protocatechuate => 2 H+ + 3-Carboxy-cis,cis-muconate  (cytosol_0)
   Genes: fig|384.1066.peg.573 or fig|384.1066.peg.572

6. 2-Carboxy-2,5-dihydro-5-oxofuran-2-acetate lyase (decyclizing), EC 5.5.1.2
   4-Carboxymuconolactone <=> H+ + 3-Carboxy-cis,cis-muconate  (cytosol_0)
   Genes: fig|384.1066.peg.574

7. dicarboxylate enoyl-coa hydratase (c7:0), EC 4.2.1.-
   H2O + 6-Carboxyhex-2-enoyl-CoA <=> 3-Hydroxypimelyl-CoA  (cytosol_0)
   Genes: fig|384.1066.peg.7233

8. rxn03871, EC 3.1.2.-
   H2O + 2-Oxocyclohexane-1-carbonyl-CoA <=> 2 H+ + Pimeloyl-CoA  (cytosol_0)
   Genes: fig|384.1066.peg.7748 or fig|384.1066.peg.7254

9. rxn03879, EC 4.2.1.-
   H2O + Cyclohex-1-ene-1-carboxyl-CoA <=> 2-Hydroxycyclohexane-1-carboxyl-CoA  (cytosol_0)
   Genes: fig|384.1066.peg.7233

10. 4-Carboxymuconolactone carboxy-lyase, EC 4.1.1.44
   H+ + 4-Carboxymuconolactone => CO2 + 3-oxoadipate-enol-lactone  (cytosol_0)
   Genes: fig|384.1066.peg.3905 or fig|384.1066.peg.571

11. 4-Carboxymethylbut-3-en-4-olide enol-lactonohydrolase, EC 3.1.1.24
   H2O + 3-oxoadipate-enol-lactone => H+ + 3-Oxoadipate  (cytosol_0)
   Genes: fig|384.1066.peg.7845 or fig|384.1066.peg.570 or fig|384.1066.peg.183 or fig|384.1066.peg.4798 or fig|384.1066.peg.4797 or fig|384.1066.peg.6892

12. rxn03898, EC 1.14.12.10
   NADPH + O2 + H+ + Benzoate => NADP + cis-1,2-dihydroxybenzoate  (cytosol_0)
   Genes: fig|384.1066.peg.7840 or fig|384.1066.peg.7839

13. rxn03442, EC 4.2.1.-
   Parapyruvate <=> H2O + 4-Methylene-2-oxoglutarate  (cytosol_0)
   Genes: fig|384.1066.peg.7233